Fatty acid degradation - Bacillus sp. ABP14
KEGG pathway baap00071
Organism: Bacillus sp. ABP14 (Prokaryotes > Bacteria > Bacilli > Bacillus)
Projected from a reference pathway through KEGG orthologs, so not all of it need apply to this organism.
Only part of this genome's gene assignments is listed here.
Class: Metabolism > Lipid metabolism

Reactions:
  trans-Hexadec-2-enoyl-CoA <=> (S)-3-Hydroxyhexadecanoyl-CoA. (S)-3-Hydroxyhexadecanoyl-CoA <=> trans-Hexadec-2-enoyl-CoA + H2O (R04738, EC 4.2.1.17). Catalysed by enoyl-CoA hydratase: BGI23_21845.
  trans-Tetradec-2-enoyl-CoA <=> (S)-3-Hydroxytetradecanoyl-CoA. (S)-3-Hydroxytetradecanoyl-CoA <=> trans-Tetradec-2-enoyl-CoA + H2O (R04740, EC 4.2.1.17). Catalysed by enoyl-CoA hydratase: BGI23_21845.
  2-trans-Dodecenoyl-CoA <=> (S)-3-Hydroxydodecanoyl-CoA. (S)-3-Hydroxydodecanoyl-CoA <=> 2-trans-Dodecenoyl-CoA + H2O (R04170, EC 4.2.1.17). Catalysed by enoyl-CoA hydratase: BGI23_21845.
  trans-Dec-2-enoyl-CoA <=> (S)-Hydroxydecanoyl-CoA. (S)-Hydroxydecanoyl-CoA <=> trans-Dec-2-enoyl-CoA + H2O (R04744, EC 4.2.1.17). Catalysed by enoyl-CoA hydratase: BGI23_21845.
  trans-Oct-2-enoyl-CoA <=> (S)-3-Hydroxyoctanoyl-CoA. (S)-3-Hydroxyoctanoyl-CoA <=> trans-Oct-2-enoyl-CoA + H2O (R04746, EC 4.2.1.17). Catalysed by enoyl-CoA hydratase: BGI23_21845.
  3-Oxohexanoyl-CoA <=> Butanoyl-CoA + Acetyl-CoA. Acetyl-CoA + Butanoyl-CoA <=> CoA + 3-Oxohexanoyl-CoA (R01177, EC 2.3.1.9). Catalysed by acetyl-CoA C-acetyltransferase: BGI23_19320.
  Crotonoyl-CoA <=> (S)-3-Hydroxybutanoyl-CoA. (S)-3-Hydroxybutanoyl-CoA <=> Crotonoyl-CoA + H2O (R03026, EC 4.2.1.17). Catalysed by enoyl-CoA hydratase: BGI23_21845.
  Acetoacetyl-CoA <=> Acetyl-CoA. 2 Acetyl-CoA <=> CoA + Acetoacetyl-CoA (R00238, EC 2.3.1.9). Catalysed by acetyl-CoA C-acetyltransferase: BGI23_19320.
  Primary alcohol <=> Aldehyde. Primary alcohol + NAD+ <=> Aldehyde + NADH + H+ (R00623, EC 1.1.1.1). Catalysed by alcohol dehydrogenase, propanol-preferring: BGI23_10930.
  Aldehyde <=> Fatty acid. Aldehyde + NAD+ + H2O <=> Fatty acid + NADH + H+ (R00631, EC 1.2.1.3). Catalysed by aldehyde dehydrogenase (NAD+): BGI23_06535.
